G_Transport, glyoxysome in an organism or community that the file does not name
Subsystem of nies144 (asaldivar93/haematococcus_lacustris), a genome-scale metabolic model of an organism or community that the file does not name. It holds 27 reactions and 18 genes.

- 2-Phosphoglycolate [glyoxysome] ⇌ 2-Phosphoglycolate [cytoplasm]. 2-Phosphoglycolate transport via passive diffusion, glyoxysomal, no gene assigned.
- 3-Phospho-D-glycerate [glyoxysome] ⇌ 3-Phospho-D-glycerate [cytoplasm]. 3-Phospho-D-glycerate transport, glycosome to cytosol, no gene assigned.
- Acetyl-CoA [cytoplasm] + CoA [glyoxysome] ⇌ Acetyl-CoA [glyoxysome] + CoA [cytoplasm]. Acetyl-CoA:CoA antiporter, glyoxysomal, no gene assigned.
- Citrate [cytoplasm] ⇌ Citrate [glyoxysome]. citrate transport, glyoxysome, no gene assigned.
- CO2 [cytoplasm] ⇌ CO2 [glyoxysome]. CO2 peroxisomal transport, no gene assigned.
- CoA [cytoplasm] + H+ [cytoplasm] ⇌ CoA [glyoxysome] + H+ [glyoxysome]. CoA transport, glyxosyome, no gene assigned.
- ATP [cytoplasm] + Butanoyl-CoA [glyoxysome] + H2O [cytoplasm] → ADP [cytoplasm] + Butanoyl-CoA [cytoplasm] + H+ [cytoplasm] + Phosphate [cytoplasm]. fatty acyl-CoA peroxisomal transport via ABC system (4:0), encoded by GFH22678.1 or GFH08660.1 or GFH18731.1 or GFH15578.1 or GFH21402.1 or GFH24318.1 or GFH26596.1 or GFH12907.1 or GFH12382.1 or GFH15578.1 or GFH21402.1 or GFH24318.1 or GFH12907.1.
- Formate [glyoxysome] + H+ [glyoxysome] → Formate [cytoplasm] + H+ [cytoplasm]. formate transport out via proton symport, glyoxysomal, encoded by GFH23166.1.
- Glyoxylate [cytoplasm] ⇌ Glyoxylate [glyoxysome]. glyoxylate transport, peroxisomal, encoded by GFH13985.1 or GFH08677.1.
- H2O [cytoplasm] ⇌ H2O [glyoxysome]. H2O transport, peroxisomal, encoded by GFH21904.1 or GFH21904.1 or GFH21904.1 or GFH21904.1.
- H+ [cytoplasm] + NADH [cytoplasm] ⇌ H+ [glyoxysome] + NADH [glyoxysome]. NADH transport, glyoxysome, no gene assigned.
- NAD+ [glyoxysome] ⇌ NAD+ [cytoplasm]. nad transport, glycosomal, no gene assigned.
- Ammonium [cytoplasm] ⇌ Ammonium [glyoxysome]. Ammonium transporter, glyoxysomal, encoded by GFH19375.1 or GFH19375.1 or GFH19375.1.
- O2 [cytoplasm] ⇌ O2 [glyoxysome]. O2 transport glycosome, no gene assigned.
- H+ [cytoplasm] + Phosphate [cytoplasm] ⇌ H+ [glyoxysome] + Phosphate [glyoxysome]. phosphate peroxisomal transport via proton symport, encoded by GFH06739.1 or GFH06739.1.
- 10-Formyltetrahydrofolate [cytoplasm] ⇌ 10-Formyltetrahydrofolate [glyoxysome]. 10-Formyltetrahydrofolate glyoxysomal transport via diffusion, no gene assigned.
- Acetoacetate [cytoplasm] ⇌ Acetoacetate [glyoxysome]. Acetoacetate transport via diffusion, glyoxysome, no gene assigned.
- Acetaldehyde [cytoplasm] ⇌ Acetaldehyde [glyoxysome]. acetaldehyde transport via diffusion, glyoxysome, no gene assigned.
- L-Alanine [cytoplasm] + H+ [cytoplasm] ⇌ L-Alanine [glyoxysome] + H+ [glyoxysome]. Amino acid transporter (ala-L), glyoxysomal, encoded by GFH09906.1 or GFH16521.1 or GFH23972.1.
- Ethanol [cytoplasm] ⇌ Ethanol [glyoxysome]. ethanol transport via diffusion, glyoxysome, no gene assigned.
- FADH2 [cytoplasm] ⇌ FADH2 [glyoxysome]. FADH2 transport, glyoxysome, encoded by GFH15578.1 or GFH21402.1 or GFH24318.1 or GFH12907.1.
- FAD [cytoplasm] ⇌ FAD [glyoxysome]. FAD transport by facilitated diffusion, glyoxysome, no gene assigned.
- Glycolate [cytoplasm] ⇌ Glycolate [glyoxysome]. glycolate transport, glyoxysome, no gene assigned.
- Glycine [cytoplasm] + H+ [cytoplasm] ⇌ Glycine [glyoxysome] + H+ [glyoxysome]. Amino acid transporter (gly), glyoxysomal, encoded by GFH09906.1 or GFH16521.1 or GFH23972.1.
- Hydrogen peroxide [cytoplasm] ⇌ Hydrogen peroxide [glyoxysome]. hydrogen peroxide transport via diffusion, glyoxysome, no gene assigned.
- NADPH [cytoplasm] ⇌ NADPH [glyoxysome]. NADPH transport, glyoxysome, no gene assigned.
- NADP+ [cytoplasm] ⇌ NADP+ [glyoxysome]. NADP transport, glyoxysome, no gene assigned.